Xylene degradation - Sporosarcina sp. Te-1
KEGG pathway spoo00622
Organism: Sporosarcina sp. Te-1 (Prokaryotes > Bacteria > Bacilli > Sporosarcina)
Genes are placed on KEGG's reference pathway by orthology. The organism may not use every step.
Class: Metabolism > Xenobiotics biodegradation and metabolism

## Catechol meta-cleavage, catechol => acetyl-CoA / 4-methylcatechol => propanoyl-CoA (module M00569, complete in this genome)
1) Catechol => 2-Hydroxymuconate semialdehyde. Catechol + Oxygen <=> 2-Hydroxymuconate semialdehyde (R00816, EC 1.13.11.2). Catalysed by catechol 2,3-dioxygenase: J3U78_16570.
2) 2-Hydroxymuconate semialdehyde => 2-Hydroxymuconate. 2-Hydroxymuconate semialdehyde + NAD+ + H2O <=> 2-Hydroxymuconate + NADH + H+ (R02762, EC 1.2.1.85). Catalysed by aminomuconate-semialdehyde/2-hydroxymuconate-6-semialdehyde dehydrogenase: J3U78_11190.
3) 2-Hydroxymuconate <=> gamma-Oxalocrotonate (R03966, EC 5.3.2.6). Catalysed by 4-oxalocrotonate tautomerase: J3U78_18445.
4) gamma-Oxalocrotonate => 2-Hydroxy-2,4-pentadienoate. gamma-Oxalocrotonate <=> 2-Hydroxy-2,4-pentadienoate + CO2 (R02602, EC 4.1.1.77). Catalysed by 2-oxo-3-hexenedioate decarboxylase: J3U78_11170.
5) 2-Hydroxy-2,4-pentadienoate => 4-Hydroxy-2-oxopentanoate. 2-Hydroxy-2,4-pentadienoate + H2O <=> 4-Hydroxy-2-oxopentanoate (R02601, EC 4.2.1.80). Catalysed by 2-keto-4-pentenoate hydratase: J3U78_11185.
6) 4-Hydroxy-2-oxopentanoate => Pyruvate + Acetaldehyde. Acetaldehyde + Pyruvate <=> 4-Hydroxy-2-oxopentanoate (R00750, EC 4.1.3.39). Catalysed by 4-hydroxy 2-oxovalerate aldolase: dmpG (J3U78_11175).
7) Acetaldehyde <=> Acetyl-CoA. Acetaldehyde + CoA + NAD+ <=> Acetyl-CoA + NADH + H+ (R00228, EC 1.2.1.10). Catalysed by acetaldehyde/propanal dehydrogenase: J3U78_11180.
8) New starting compound: 4-Methylcatechol => 2-Hydroxy-5-methyl-cis,cis-muconic semialdehyde. 4-Methylcatechol + Oxygen <=> 2-Hydroxy-5-methyl-cis,cis-muconic semialdehyde (R05295, EC 1.13.11.2). Catalysed by catechol 2,3-dioxygenase: J3U78_16570.
9) 2-Hydroxy-5-methyl-cis,cis-muconic semialdehyde => 2-Hydroxy-5-methyl-cis,cis-muconate. 2-Hydroxy-5-methyl-cis,cis-muconic semialdehyde + NAD+ + H2O <=> 2-Hydroxy-5-methyl-cis,cis-muconate + NADH + H+ (R05353, EC 1.2.1.85). Catalysed by aminomuconate-semialdehyde/2-hydroxymuconate-6-semialdehyde dehydrogenase: J3U78_11190.
10) 2-Hydroxy-5-methyl-cis,cis-muconate <=> 2-Oxo-5-methyl-cis-muconate (R05389, EC 5.3.2.6). Catalysed by 4-oxalocrotonate tautomerase: J3U78_18445.
11) 2-Oxo-5-methyl-cis-muconate => 2-Hydroxy-cis-hex-2,4-dienoate. 2-Oxo-5-methyl-cis-muconate <=> 2-Hydroxy-cis-hex-2,4-dienoate + CO2 (R05374, EC 4.1.1.77). Catalysed by 2-oxo-3-hexenedioate decarboxylase: J3U78_11170.
12) 2-Hydroxy-cis-hex-2,4-dienoate => 4-Hydroxy-2-oxohexanoic acid. Reaction R05864. No gene is listed for this step.
13) 4-Hydroxy-2-oxohexanoic acid => Pyruvate + Propanal. Reaction R05298. No gene is listed for this step.
14) Propanal <=> Propanoyl-CoA. Propanal + NAD+ + CoA <=> Propanoyl-CoA + NADH + H+ (R09097, EC 1.2.1.87). Catalysed by acetaldehyde/propanal dehydrogenase: J3U78_11180.

## Further reactions
* 4-Methylbenzyl alcohol => p-Tolualdehyde. 4-Methylbenzyl alcohol + NAD+ <=> p-Tolualdehyde + NADH + H+ (R05282, EC 1.1.1.90). Catalysed by aryl-alcohol dehydrogenase: J3U78_17595.
* 2-Methylbenzyl alcohol => 2-Methylbenzaldehyde. 2-Methylbenzyl alcohol + NAD+ <=> 2-Methylbenzaldehyde + NADH + H+ (R05348, EC 1.1.1.90). Catalysed by aryl-alcohol dehydrogenase: J3U78_17595.
* 3-Methylbenzyl alcohol => 3-Methylbenzaldehyde. 3-Methylbenzyl alcohol + NAD+ <=> 3-Methylbenzaldehyde + NADH + H+ (R05347, EC 1.1.1.90). Catalysed by aryl-alcohol dehydrogenase: J3U78_17595.
* 2,3-Dihydroxytoluene => 2-Hydroxy-6-keto-2,4-heptadienoate. 2,3-Dihydroxytoluene + Oxygen <=> 2-Hydroxy-6-keto-2,4-heptadienoate (R04089, EC 1.13.11.2). Catalysed by catechol 2,3-dioxygenase: J3U78_16570.

## Modules complete in this genome
* Catechol meta-cleavage, catechol => acetyl-CoA / 4-methylcatechol => propanoyl-CoA (M00569)
